One subsystem of KBase model GCF_000020625.1, a genome-scale metabolic model of Prosthecochloris aestuarii DSM 271: 16 reactions and 18 genes.
The model file names no subsystems; reactions are grouped by the subsystem or pathway that their identifiers have in BiGG, VMH, KEGG or MetaCyc, so a group may be only a fragment of its pathway.

- NAD + Phosphate + Glyceraldehyde3-phosphate <=> NADH + H+ + 1,3-Bisphospho-D-glycerate in the cytosol. D-Glyceraldehyde-3-phosphate:NAD+ oxidoreductase(phosphorylating) (EC 1.2.1.12, 1.2.1.59), encoded by PAES_RS07895.
- ATP + 3-Phosphoglycerate <=> ADP + 1,3-Bisphospho-D-glycerate in the cytosol. ATP:3-phospho-D-glycerate 1-phosphotransferase (EC 2.7.2.3), encoded by PAES_RS11325.
- H2O + 1,3-Bisphospho-D-glycerate => Phosphate + H+ + 3-Phosphoglycerate in the cytosol. 3-Phospho-D-glyceroyl phosphate phosphohydrolase (EC 3.6.1.7), encoded by PAES_RS00595.
- 2-Phospho-D-glycerate <=> 3-Phosphoglycerate in the cytosol. 2-Phospho-D-glycerate 2,3-phosphomutase (EC 5.4.2.1, 5.4.2.11, 5.4.2.12), encoded by PAES_RS03045.
- Oxaloacetate + GTP => CO2 + GDP + Phosphoenolpyruvate in the cytosol. GTP:oxaloacetate carboxy-lyase (adding GTP;phosphoenolpyruvate-forming) (EC 4.1.1.32), encoded by PAES_RS00265.
- 2-Phospho-D-glycerate <=> H2O + Phosphoenolpyruvate in the cytosol. 2-phospho-D-glycerate hydro-lyase (phosphoenolpyruvate-forming) (EC 4.2.1.11), encoded by PAES_RS01380.
- Glyceraldehyde3-phosphate <=> Glycerone-phosphate in the cytosol. D-glyceraldehyde-3-phosphate aldose-ketose-isomerase (EC 5.3.1.1), encoded by PAES_RS07805.
- ADPglucose + glycogen(n-1) <=> ADP + Glycogen in the cytosol. glycogen synthase (ADPGlc) (EC 2.4.1.21), encoded by PAES_RS10075.
- ATP + beta-D-Glucose <=> ADP + H+ + beta-D-Glucose 6-phosphate in the cytosol. ATP:beta-D-glucose 6-phosphotransferase (EC 2.7.1.1, 2.7.1.2), encoded by PAES_RS10050.
- beta-D-Glucose 6-phosphate <=> D-fructose-6-phosphate in the cytosol. beta-D-Glucose 6-phosphate ketol-isomerase (EC 5.3.1.9), encoded by PAES_RS06705.
- D-glucose-6-phosphate <=> beta-D-Glucose 6-phosphate in the cytosol. alpha-D-Glucose 6-phosphate ketol-isomerase (EC 5.1.3.15, 5.3.1.9), encoded by PAES_RS06705.
- NAD + Ethanol <=> NADH + H+ + Acetaldehyde in the cytosol. Ethanol:NAD+ oxidoreductase (EC 1.1.1.1, 1.1.1.71), encoded by PAES_RS05150 and PAES_RS06245.
- H2O + NAD + Acetaldehyde => NADH + Acetate + 2 H+ in the cytosol. Acetaldehyde:NAD+ oxidoreductase (EC 1.2.1.3, 1.2.1.5), encoded by PAES_RS09575.
- ATP + CoA + Acetate <=> PPi + AMP + Acetyl-CoA + H+ in the cytosol. Acetate:CoA ligase (AMP-forming) (EC 6.2.1.1), encoded by PAES_RS02515 and PAES_RS04410.
- Pyruvate + TPP + H+ => CO2 + 2-Hydroxyethyl-ThPP in the cytosol. pyruvate:thiamin diphosphate acetaldehydetransferase (decarboxylating) (EC 1.2.4.1, 2.2.1.6, 4.1.1.1), encoded by PAES_RS03720 and PAES_RS03725.
- Glucose-1-phosphate <=> D-glucose-6-phosphate in the cytosol. alpha-D-Glucose 1-phosphate 1,6-phosphomutase (EC 5.4.2.2, 5.4.2.5), encoded by PAES_RS04545.

Subsystem: Glycolysis / Gluconeogenesis